AGORA2 Escherichia coli DEC14C: Transport, periplasmatic (part 4 of 5)
Organism: Escherichia coli DEC14C
1148 reactions.

687. Glucuronate transport in via proton symport Ketoprofen Glucuronide, periplasmatic
   H+ [periplasm] + Ketoprofen Glucuronide [periplasm] -> H+ [cytosol] + Ketoprofen Glucuronide [cytosol]

688. beta-glucuronidase reaction product export Ketoprofen (2-(3-Benzoylphenyl)Propionic Acid), periplasmatic
   Ketoprofen (2-(3-Benzoylphenyl)Propionic Acid) [cytosol] -> Ketoprofen (2-(3-Benzoylphenyl)Propionic Acid) [periplasm]

689. Ketoprofen (2-(3-Benzoylphenyl)Propionic Acid) diffusion extracellular to periplasm
   Ketoprofen (2-(3-Benzoylphenyl)Propionic Acid) [extracellular space] <-> Ketoprofen (2-(3-Benzoylphenyl)Propionic Acid) [periplasm]

690. potassium diffusion extracellular to periplasm
   potassium [extracellular space] <-> potassium [periplasm]

691. potassium transport via uniport reversible (facilitated diffusion), periplasmatic
   potassium [periplasm] <-> potassium [cytosol]

692. potassium proton antiporter irreversible, periplasmatic
   H+ [periplasm] + potassium [cytosol] -> H+ [cytosol] + potassium [periplasm]

693. Lactulose diffusion extracellular to periplasm
   Lactulose [extracellular space] <-> Lactulose [periplasm]

694. Lactulose transport via proton symport, periplasmatic
   H+ [periplasm] + Lactulose [periplasm] <-> H+ [cytosol] + Lactulose [cytosol]

695. D-lactate diffusion extracellular to periplasm
   D-lactate [extracellular space] <-> D-lactate [periplasm]

696. D-Lactate Transport via Proton Symport, periplasmatic
   H+ [periplasm] + D-lactate [periplasm] <-> H+ [cytosol] + D-lactate [cytosol]

697. L-lactate diffusion extracellular to periplasm
   L-lactate [extracellular space] <-> L-lactate [periplasm]

698. L-Lactate Reversible Transport via Proton Symport, periplasmatic
   H+ [periplasm] + L-lactate [periplasm] <-> H+ [cytosol] + L-lactate [cytosol]

699. Lactose diffusion extracellular to periplasm
   Lactose [extracellular space] <-> Lactose [periplasm]

700. lactose transport via ABC system (import), periplasmatic
   ATP [cytosol] + H2O [cytosol] + Lactose [periplasm] -> ADP [cytosol] + H+ [cytosol] + Lactose [cytosol] + phosphate [cytosol]

701. Lactose transport via proton symport, periplasmatic
   H+ [periplasm] + Lactose [periplasm] <-> H+ [cytosol] + Lactose [cytosol]

702. L-cysteate(1-) diffusion extracellular to periplasm
   L-cysteate(1-) [extracellular space] <-> L-cysteate(1-) [periplasm]

703. L-cysteate transport via ABC system, periplasmatic
   L-cysteate(1-) [periplasm] + ATP [cytosol] + H2O [cytosol] -> L-cysteate(1-) [cytosol] + ADP [cytosol] + H+ [cytosol] + phosphate [cytosol]

704. L-leucine diffusion extracellular to periplasm
   L-leucine [extracellular space] <-> L-leucine [periplasm]

705. L-leucine transport via ABC system, periplasmatic
   ATP [cytosol] + H2O [cytosol] + L-leucine [periplasm] -> ADP [cytosol] + H+ [cytosol] + L-leucine [cytosol] + phosphate [cytosol]

706. L-leucine reversible transport via proton symport, periplasmatic
   H+ [periplasm] + L-leucine [periplasm] <-> H+ [cytosol] + L-leucine [cytosol]

707. beta-glucuronidase reaction product export Losartan-E3174/ losartan-M6, periplasmatic
   Losartan-E3174/ losartan-M6 [cytosol] -> Losartan-E3174/ losartan-M6 [periplasm]

708. Losartan-E3174/ losartan-M6 diffusion extracellular to periplasm
   Losartan-E3174/ losartan-M6 [extracellular space] <-> Losartan-E3174/ losartan-M6 [periplasm]

709. Losartan-N1-glucuronide diffusion extracellular to periplasm
   Losartan-N1-glucuronide [extracellular space] <-> Losartan-N1-glucuronide [periplasm]

710. Glucuronate transport in via proton symport Losartan-N1-glucuronide, periplasmatic
   H+ [periplasm] + Losartan-N1-glucuronide [periplasm] -> H+ [cytosol] + Losartan-N1-glucuronide [cytosol]

711. Losartan-M4 (glucuronide derivative) diffusion extracellular to periplasm
   Losartan-M4 (glucuronide derivative) [extracellular space] <-> Losartan-M4 (glucuronide derivative) [periplasm]

712. Glucuronate transport in via proton symport Losartan-M4 (glucuronide derivative), periplasmatic
   H+ [periplasm] + Losartan-M4 (glucuronide derivative) [periplasm] -> H+ [cytosol] + Losartan-M4 (glucuronide derivative) [cytosol]

713. Losartan-N2-glucuronide / Losartan-M7 diffusion extracellular to periplasm
   Losartan-N2-glucuronide / Losartan-M7 [extracellular space] <-> Losartan-N2-glucuronide / Losartan-M7 [periplasm]

714. Glucuronate transport in via proton symport Losartan-N2-glucuronide / Losartan-M7, periplasmatic
   H+ [periplasm] + Losartan-N2-glucuronide / Losartan-M7 [periplasm] -> H+ [cytosol] + Losartan-N2-glucuronide / Losartan-M7 [cytosol]

715. beta-glucuronidase reaction product export Losartan, periplasmatic
   Losartan [cytosol] -> Losartan [periplasm]

716. Losartan diffusion extracellular to periplasm
   Losartan [extracellular space] <-> Losartan [periplasm]

717. Glycodeoxycholic Acid diffusion extracellular to periplasm
   Glycodeoxycholic Acid [extracellular space] <-> Glycodeoxycholic Acid [periplasm]

718. Maltohexaose diffusion extracellular to periplasm
   Maltohexaose [extracellular space] <-> Maltohexaose [periplasm]

719. maltohexaose transport via ABC system, periplasmatic
   ATP [cytosol] + H2O [cytosol] + Maltohexaose [periplasm] -> ADP [cytosol] + H+ [cytosol] + Maltohexaose [cytosol] + phosphate [cytosol]

720. maltotriose diffusion extracellular to periplasm
   maltotriose [extracellular space] <-> maltotriose [periplasm]

721. Maltotriose transport via ABC system, periplasmatic, EC 3.6.3
   ATP [cytosol] + H2O [cytosol] + maltotriose [periplasm] -> ADP [cytosol] + H+ [cytosol] + maltotriose [cytosol] + phosphate [cytosol]

722. Maltose diffusion extracellular to periplasm
   Maltose [extracellular space] <-> Maltose [periplasm]

723. maltose transport via ABC system, periplasmatic, EC 3.6.3.19
   ATP [cytosol] + H2O [cytosol] + Maltose [periplasm] -> ADP [cytosol] + H+ [cytosol] + Maltose [cytosol] + phosphate [cytosol]

724. maltose transport via PEP:Pyr PTS, periplasmatic
   Maltose [periplasm] + Phosphoenolpyruvate [cytosol] -> Maltose 6-phosphate [cytosol] + Pyruvate [cytosol]

725. (S)-malate(2-) diffusion extracellular to periplasm
   L-malate [extracellular space] <-> L-malate [periplasm]

726. Malate transport via proton symport (2 H), periplasmatic
   2 H+ [periplasm] + L-malate [periplasm] -> 2 H+ [cytosol] + L-malate [cytosol]

727. L-malate reversible transport via proton symport, periplasmatic
   H+ [periplasm] + L-malate [periplasm] <-> H+ [cytosol] + L-malate [cytosol]

728. D-Mannose 6-phosphate diffusion extracellular to periplasm
   D-Mannose 6-phosphate [extracellular space] <-> D-Mannose 6-phosphate [periplasm]

729. Mannose-6-phosphate transport via phosphate antiport, periplasmatic
   D-Mannose 6-phosphate [periplasm] + 2 phosphate [cytosol] -> D-Mannose 6-phosphate [cytosol] + 2 phosphate [periplasm]

730. mannotriose (beta-1,4) diffusion extracellular to periplasm
   mannotriose (beta-1,4) [extracellular space] <-> mannotriose (beta-1,4) [periplasm]

731. mannotriose transport via ABC transporter, periplasmatic
   ATP [cytosol] + H2O [cytosol] + mannotriose (beta-1,4) [periplasm] -> ADP [cytosol] + H+ [cytosol] + mannotriose (beta-1,4) [cytosol] + phosphate [cytosol]

732. D-Mannose diffusion extracellular to periplasm
   D-Mannose [extracellular space] <-> D-Mannose [periplasm]

733. mannose transport via ABC transporter, periplasmatic
   ATP [cytosol] + H2O [cytosol] + D-Mannose [periplasm] -> ADP [cytosol] + H+ [cytosol] + D-Mannose [cytosol] + phosphate [cytosol]

734. D-mannose transport via PEP:Pyr PTS, periplasmatic
   D-Mannose [periplasm] + Phosphoenolpyruvate [cytosol] -> D-Mannose 6-phosphate [cytosol] + Pyruvate [cytosol]

735. Midazolam-Glucuronide diffusion extracellular to periplasm
   Midazolam-Glucuronide [extracellular space] <-> Midazolam-Glucuronide [periplasm]

736. Glucuronate transport in via proton symport Midazolam-glucuronide, periplasmatic
   H+ [periplasm] + Midazolam-Glucuronide [periplasm] -> H+ [cytosol] + Midazolam-Glucuronide [cytosol]

737. Midazolam Glucuronide diffusion extracellular to periplasm
   Midazolam Glucuronide [extracellular space] <-> Midazolam Glucuronide [periplasm]

738. Glucuronate transport in via proton symport Midazolam Glucuronide, periplasmatic
   H+ [periplasm] + Midazolam Glucuronide [periplasm] -> H+ [cytosol] + Midazolam Glucuronide [cytosol]

739. beta-glucuronidase reaction product export Midazolam, periplasmatic
   Midazolam [cytosol] -> Midazolam [periplasm]

740. Midazolam diffusion extracellular to periplasm
   Midazolam [extracellular space] <-> Midazolam [periplasm]

741. Melibiose diffusion extracellular to periplasm
   Melibiose [extracellular space] <-> Melibiose [periplasm]

742. Melibiose transport in via symport, reversible, periplasmatic
   H+ [periplasm] + Melibiose [periplasm] <-> H+ [cytosol] + Melibiose [cytosol]

743. methanol diffusion extracellular to periplasm
   methanol [extracellular space] <-> methanol [periplasm]

744. Methanol Diffusion, periplasmatic
   methanol [periplasm] <-> methanol [cytosol]

745. L-methionyl-L-alanine diffusion extracellular to periplasm
   L-methionyl-L-alanine [extracellular space] <-> L-methionyl-L-alanine [periplasm]

746. L-methionyl-L-alanine transport via ABC system, periplasmatic
   ATP [cytosol] + H2O [cytosol] + L-methionyl-L-alanine [periplasm] -> ADP [cytosol] + H+ [cytosol] + L-methionyl-L-alanine [cytosol] + phosphate [cytosol]

747. L-methionine-R-sulfoxide diffusion extracellular to periplasm
   L-methionine-R-sulfoxide [extracellular space] <-> L-methionine-R-sulfoxide [periplasm]

748. L-methionine R-oxide transport via ABC system, periplasmatic
   ATP [cytosol] + H2O [cytosol] + L-methionine-R-sulfoxide [periplasm] -> ADP [cytosol] + H+ [cytosol] + L-methionine-R-sulfoxide [cytosol] + phosphate [cytosol]

749. L-Methionine Sulfoxide diffusion extracellular to periplasm
   L-Methionine Sulfoxide [extracellular space] <-> L-Methionine Sulfoxide [periplasm]

750. L-methionine S-oxide transport via ABC system, periplasmatic
   ATP [cytosol] + H2O [cytosol] + L-Methionine Sulfoxide [periplasm] -> ADP [cytosol] + H+ [cytosol] + L-Methionine Sulfoxide [cytosol] + phosphate [cytosol]

751. D-Methionine diffusion extracellular to periplasm
   D-Methionine [extracellular space] <-> D-Methionine [periplasm]

752. D-methionine transport via ABC system, periplasmatic
   ATP [cytosol] + H2O [cytosol] + D-Methionine [periplasm] -> ADP [cytosol] + H+ [cytosol] + D-Methionine [cytosol] + phosphate [cytosol]

753. L-methionine diffusion extracellular to periplasm
   L-methionine [extracellular space] <-> L-methionine [periplasm]

754. L-methionine transport via ABC system, periplasmatic
   ATP [cytosol] + H2O [cytosol] + L-methionine [periplasm] -> ADP [cytosol] + H+ [cytosol] + L-methionine [cytosol] + phosphate [cytosol]

755. magnesium diffusion extracellular to periplasm
   magnesium [extracellular space] <-> magnesium [periplasm]

756. magnesium transport via ABC system, periplasmatic
   ATP [cytosol] + H2O [cytosol] + magnesium [periplasm] -> ADP [cytosol] + H+ [cytosol] + magnesium [cytosol] + phosphate [cytosol]

757. magnesium transport in/out via permease (no H+), periplasmatic
   magnesium [cytosol] <-> magnesium [periplasm]

758. Misonidazole Glucuronide diffusion extracellular to periplasm
   Misonidazole Glucuronide [extracellular space] <-> Misonidazole Glucuronide [periplasm]

759. Glucuronate transport in via proton symport Misonidazole Glucuronide, periplasmatic
   H+ [periplasm] + Misonidazole Glucuronide [periplasm] -> H+ [cytosol] + Misonidazole Glucuronide [cytosol]

760. beta-glucuronidase reaction product export Misonidazole, periplasmatic
   Misonidazole [cytosol] -> Misonidazole [periplasm]

761. Misonidazole diffusion extracellular to periplasm
   Misonidazole [extracellular space] <-> Misonidazole [periplasm]

762. Menaquinone Secretion/ Uptake (Menaquinone 8), periplasmatic
   Menaquinone 8 [cytosol] <-> Menaquinone 8 [periplasm]

763. Menaquinone 8 diffusion extracellular to periplasm
   Menaquinone 8 [extracellular space] <-> Menaquinone 8 [periplasm]

764. Mn2+ diffusion extracellular to periplasm
   Mn2+ [extracellular space] <-> Mn2+ [periplasm]

765. manganese transport in via proton symport, periplasmatic
   H+ [periplasm] + Mn2+ [periplasm] -> H+ [cytosol] + Mn2+ [cytosol]

766. D-Mannitol diffusion extracellular to periplasm
   D-Mannitol [extracellular space] <-> D-Mannitol [periplasm]

767. mannitol transport via PEP:Pyr PTS, periplasmatic
   D-Mannitol [periplasm] + Phosphoenolpyruvate [cytosol] -> D-Mannitol 1-phosphate [cytosol] + Pyruvate [cytosol]

768. 3-(n-Morpholino)Propanesulfonic Acid diffusion extracellular to periplasm
   3-(n-Morpholino)Propanesulfonic Acid [extracellular space] <-> 3-(n-Morpholino)Propanesulfonic Acid [periplasm]

769. MOPS transport via ABC system, periplasmatic
   ATP [cytosol] + H2O [cytosol] + 3-(n-Morpholino)Propanesulfonic Acid [periplasm] -> ADP [cytosol] + H+ [cytosol] + 3-(n-Morpholino)Propanesulfonic Acid [cytosol] + phosphate [cytosol]

770. Menaquinone 7 secretion, periplasmatic
   Menaquinone 7 [cytosol] -> Menaquinone 7 [periplasm]

771. Menaquinone 7 diffusion extracellular to periplasm
   Menaquinone 7 [extracellular space] <-> Menaquinone 7 [periplasm]

772. Morphine 3-Glucuronide diffusion extracellular to periplasm
   Morphine 3-Glucuronide [extracellular space] <-> Morphine 3-Glucuronide [periplasm]

773. Glucuronate transport in via proton symport Morphine 3-Glucuronide, periplasmatic
   H+ [periplasm] + Morphine 3-Glucuronide [periplasm] -> H+ [cytosol] + Morphine 3-Glucuronide [cytosol]

774. Morphine 6-Glucuronide diffusion extracellular to periplasm
   Morphine 6-Glucuronide [extracellular space] <-> Morphine 6-Glucuronide [periplasm]

775. Glucuronate transport in via proton symport Morphine 6-Glucuronide, periplasmatic
   H+ [periplasm] + Morphine 6-Glucuronide [periplasm] -> H+ [cytosol] + Morphine 6-Glucuronide [cytosol]

776. beta-glucuronidase reaction product export Morphine, periplasmatic
   Morphine [cytosol] -> Morphine [periplasm]

777. Morphine diffusion extracellular to periplasm
   Morphine [extracellular space] <-> Morphine [periplasm]

778. methanesulfonate diffusion extracellular to periplasm
   methanesulfonate [extracellular space] <-> methanesulfonate [periplasm]

779. methanesulfonate transport via ABC system (periplasm), periplasmatic
   ATP [cytosol] + H2O [cytosol] + methanesulfonate [periplasm] -> ADP [cytosol] + H+ [cytosol] + methanesulfonate [cytosol] + phosphate [cytosol]

780. Transport of Thf, Extracellular , periplasmatic
   5-Methyltetrahydrofolate [cytosol] -> 5-Methyltetrahydrofolate [periplasm]

781. Metronidazole Beta-D-Glucuronide diffusion extracellular to periplasm
   Metronidazole Beta-D-Glucuronide [extracellular space] <-> Metronidazole Beta-D-Glucuronide [periplasm]

782. Glucuronate transport in via proton symport Metronidazole Beta-D-Glucuronide, periplasmatic
   H+ [periplasm] + Metronidazole Beta-D-Glucuronide [periplasm] -> H+ [cytosol] + Metronidazole Beta-D-Glucuronide [cytosol]

783. beta-glucuronidase reaction product export Metronidazole, periplasmatic
   Metronidazole [cytosol] -> Metronidazole [periplasm]

784. Metronidazole diffusion extracellular to periplasm
   Metronidazole [extracellular space] <-> Metronidazole [periplasm]

785. Sodium diffusion extracellular to periplasm
   Sodium [extracellular space] <-> Sodium [periplasm]

786. Nicotinic acid transport by proton symport reversible, periplasmatic
   H+ [cytosol] + Nicotinate [cytosol] <-> H+ [periplasm] + Nicotinate [periplasm]

787. Nicotinate diffusion extracellular to periplasm
   Nicotinate [extracellular space] <-> Nicotinate [periplasm]

788. Sodium Proton Antiporter (H:Na Is 1:1), periplasmatic
   H+ [periplasm] + Sodium [cytosol] <-> H+ [cytosol] + Sodium [periplasm]

789. Nicotinamide transport by proton symport reversible, periplasmatic
   H+ [cytosol] + Nicotinamide [cytosol] <-> H+ [periplasm] + Nicotinamide [periplasm]

790. Nicotinamide diffusion extracellular to periplasm
   Nicotinamide [extracellular space] <-> Nicotinamide [periplasm]

791. Nitrosochloramphenicol diffusion extracellular to periplasm
   Nitrosochloramphenicol [extracellular space] <-> Nitrosochloramphenicol [periplasm]

792. Transport of Ammonium ion, periplasmatic
   Ammonium [periplasm] <-> Ammonium [cytosol]

793. Ammonium diffusion extracellular to periplasm
   Ammonium [extracellular space] <-> Ammonium [periplasm]

794. NMN diffusion extracellular to periplasm
   NMN [extracellular space] <-> NMN [periplasm]

795. NMN permease, periplasmatic
   NMN [periplasm] -> NMN [cytosol]

796. Nitrite diffusion extracellular to periplasm
   Nitrite [extracellular space] <-> Nitrite [periplasm]

797. nitrite transport in via proton symport, irreversible, periplasmatic
   H+ [periplasm] + Nitrite [periplasm] -> H+ [cytosol] + Nitrite [cytosol]

798. nitrate transport in via nitrite antiport, periplasmatic
   Nitrite [cytosol] + Nitrate [periplasm] -> Nitrite [periplasm] + Nitrate [cytosol]

799. Nitrate diffusion extracellular to periplasm
   Nitrate [extracellular space] <-> Nitrate [periplasm]

800. nitrate transport via ABC system, periplasmatic, EC 3.6.3.26
   ATP [cytosol] + H2O [cytosol] + Nitrate [periplasm] -> ADP [cytosol] + H+ [cytosol] + Nitrate [cytosol] + phosphate [cytosol]

801. nitrate transport in via proton symport, periplasmatic
   H+ [periplasm] + Nitrate [periplasm] -> H+ [cytosol] + Nitrate [cytosol]

802. Nisoldipine (M5) Glucuronide diffusion extracellular to periplasm
   Nisoldipine (M5) Glucuronide [extracellular space] <-> Nisoldipine (M5) Glucuronide [periplasm]

803. Glucuronate transport in via proton symport Nisoldipine (M5) Glucuronide, periplasmatic
   H+ [periplasm] + Nisoldipine (M5) Glucuronide [periplasm] -> H+ [cytosol] + Nisoldipine (M5) Glucuronide [cytosol]

804. beta-glucuronidase reaction product export Nisoldipine (M5), periplasmatic
   Nisoldipine (M5) [cytosol] -> Nisoldipine (M5) [periplasm]

805. Nisoldipine (M5) diffusion extracellular to periplasm
   Nisoldipine (M5) [extracellular space] <-> Nisoldipine (M5) [periplasm]

806. Norverapamil Glucuronide diffusion extracellular to periplasm
   Norverapamil Glucuronide [extracellular space] <-> Norverapamil Glucuronide [periplasm]

807. Glucuronate transport in via proton symport Norverapamil Glucuronide, periplasmatic
   H+ [periplasm] + Norverapamil Glucuronide [periplasm] -> H+ [cytosol] + Norverapamil Glucuronide [cytosol]

808. Norverapamil diffusion extracellular to periplasm
   Norverapamil [extracellular space] <-> Norverapamil [periplasm]

809. Nitrazepam, Benzalin, Neozepam diffusion extracellular to periplasm
   Nitrazepam, Benzalin, Neozepam [extracellular space] <-> Nitrazepam, Benzalin, Neozepam [periplasm]

810. N-Hydroxylated Phenacetin Glucuronide diffusion extracellular to periplasm
   N-Hydroxylated Phenacetin Glucuronide [extracellular space] <-> N-Hydroxylated Phenacetin Glucuronide [periplasm]

811. Glucuronate transport in via proton symport N-Hydroxylated Phenacetin Glucuronide, periplasmatic
   N-Hydroxylated Phenacetin Glucuronide [periplasm] + H+ [periplasm] -> N-Hydroxylated Phenacetin Glucuronide [cytosol] + H+ [cytosol]

812. beta-glucuronidase reaction product export N-Hydroxylated Phenacetin, periplasmatic
   N-Hydroxylated Phenacetin [cytosol] -> N-Hydroxylated Phenacetin [periplasm]

813. N-Hydroxylated Phenacetin diffusion extracellular to periplasm
   N-Hydroxylated Phenacetin [extracellular space] <-> N-Hydroxylated Phenacetin [periplasm]

814. O2 transport in via diffusion, periplasmatic
   O2 [periplasm] -> O2 [cytosol]

815. O2 diffusion extracellular to periplasm
   O2 [extracellular space] <-> O2 [periplasm]

816. octadecanoate (n-C18:0) diffusion extracellular to periplasm
   octadecanoate (n-C18:0) [extracellular space] <-> octadecanoate (n-C18:0) [periplasm]

817. Octadecanoate transport via proton symport, periplasmatic
   H+ [periplasm] + octadecanoate (n-C18:0) [periplasm] -> H+ [cytosol] + octadecanoate (n-C18:0) [cytosol]

818. O-Desmethylepigalantamine Glucuronide diffusion extracellular to periplasm
   O-Desmethylepigalantamine Glucuronide [extracellular space] <-> O-Desmethylepigalantamine Glucuronide [periplasm]

819. Glucuronate transport in via proton symport O-Desmethylepigalantamine Glucuronide, periplasmatic
   H+ [periplasm] + O-Desmethylepigalantamine Glucuronide [periplasm] -> H+ [cytosol] + O-Desmethylepigalantamine Glucuronide [cytosol]

820. beta-glucuronidase reaction product export O-Desmethylepigalantamine, periplasmatic
   O-Desmethylepigalantamine [cytosol] -> O-Desmethylepigalantamine [periplasm]

821. O-Desmethylepigalantamine diffusion extracellular to periplasm
   O-Desmethylepigalantamine [extracellular space] <-> O-Desmethylepigalantamine [periplasm]

822. O-Desmethylgalantamine Glucuronide diffusion extracellular to periplasm
   O-Desmethylgalantamine Glucuronide [extracellular space] <-> O-Desmethylgalantamine Glucuronide [periplasm]

823. Glucuronate transport in via proton symport O-Desmethylgalantamine Glucuronide, periplasmatic
   H+ [periplasm] + O-Desmethylgalantamine Glucuronide [periplasm] -> H+ [cytosol] + O-Desmethylgalantamine Glucuronide [cytosol]

824. beta-glucuronidase reaction product export O-Desmethylgalantamine, periplasmatic
   O-Desmethylgalantamine [cytosol] -> O-Desmethylgalantamine [periplasm]

825. O-Desmethylgalantamine diffusion extracellular to periplasm
   O-Desmethylgalantamine [extracellular space] <-> O-Desmethylgalantamine [periplasm]

826. Etravarine Monohydroxylated Glucuronide (M7) diffusion extracellular to periplasm
   Etravarine Monohydroxylated Glucuronide (M7) [extracellular space] <-> Etravarine Monohydroxylated Glucuronide (M7) [periplasm]

827. Glucuronate transport in via proton symport Etravarine Monohydroxylated Glucuronide (M7), periplasmatic
   H+ [periplasm] + Etravarine Monohydroxylated Glucuronide (M7) [periplasm] -> H+ [cytosol] + Etravarine Monohydroxylated Glucuronide (M7) [cytosol]

828. beta-glucuronidase reaction product export Etravarine Monohydroxylated (M1  M2  M3), periplasmatic
   Etravarine Monohydroxylated (M1, M2, M3) [cytosol] -> Etravarine Monohydroxylated (M1, M2, M3) [periplasm]

829. Etravarine Monohydroxylated (M1, M2, M3) diffusion extracellular to periplasm
   Etravarine Monohydroxylated (M1, M2, M3) [extracellular space] <-> Etravarine Monohydroxylated (M1, M2, M3) [periplasm]

830. Phenobarbital O-Glucuronide diffusion extracellular to periplasm
   Phenobarbital O-Glucuronide [extracellular space] <-> Phenobarbital O-Glucuronide [periplasm]

831. Glucuronate transport in via proton symport Phenobarbital O-Glucuronide, periplasmatic
   H+ [periplasm] + Phenobarbital O-Glucuronide [periplasm] -> H+ [cytosol] + Phenobarbital O-Glucuronide [cytosol]

832. beta-glucuronidase reaction product export P-Hydroxyphenobarbital, periplasmatic
   P-Hydroxyphenobarbital [cytosol] -> P-Hydroxyphenobarbital [periplasm]

833. P-Hydroxyphenobarbital diffusion extracellular to periplasm
   P-Hydroxyphenobarbital [extracellular space] <-> P-Hydroxyphenobarbital [periplasm]

834. Oxalate secretion by diffusion, periplasmatic
   oxalate(2-) [cytosol] -> oxalate(2-) [periplasm]

835. oxalate(2-) diffusion extracellular to periplasm
   oxalate(2-) [extracellular space] <-> oxalate(2-) [periplasm]

836. phenylacetate diffusion extracellular to periplasm
   phenylacetate [extracellular space] <-> phenylacetate [periplasm]

837. phenylacetate transport in via proton symporter, periplasmatic
   H+ [periplasm] + phenylacetate [periplasm] <-> H+ [cytosol] + phenylacetate [cytosol]

838. Lead diffusion extracellular to periplasm
   Lead [extracellular space] <-> Lead [periplasm]

839. Lead (Pb+2) ABC transporter, periplasmatic
   ATP [cytosol] + H2O [cytosol] + Lead [cytosol] -> ADP [cytosol] + H+ [cytosol] + Lead [periplasm] + phosphate [cytosol]

840. p-Cresol diffusion extracellular to periplasm
   p-Cresol [extracellular space] <-> p-Cresol [periplasm]

841. p-cresol transport via proton symport, periplasmatic
   H+ [periplasm] + p-Cresol [periplasm] <-> H+ [cytosol] + p-Cresol [cytosol]

842. Protoheme diffusion extracellular to periplasm
   Protoheme [extracellular space] <-> Protoheme [periplasm]

843. Heme transport via ABC system, periplasmatic
   ATP [cytosol] + H2O [cytosol] + Protoheme [periplasm] -> ADP [cytosol] + H+ [cytosol] + Protoheme [cytosol] + phosphate [cytosol]

844. L-phenylalanine diffusion extracellular to periplasm
   L-phenylalanine [extracellular space] <-> L-phenylalanine [periplasm]

845. L-phenylalanine transport via proton symport, periplasmatic
   H+ [periplasm] + L-phenylalanine [periplasm] -> H+ [cytosol] + L-phenylalanine [cytosol]

846. Transport of L-Phenylalanine  via Diffusion, periplasmatic
   L-phenylalanine [periplasm] <-> L-phenylalanine [cytosol]

847. 3-(3-Hydroxyphenyl)Propionate Glucuronide diffusion extracellular to periplasm
   3-(3-Hydroxyphenyl)Propionate Glucuronide [extracellular space] <-> 3-(3-Hydroxyphenyl)Propionate Glucuronide [periplasm]

848. Glucuronate transport in via proton symport 3-(3-Hydroxyphenyl)Propionate Glucuronide, periplasmatic
   H+ [periplasm] + 3-(3-Hydroxyphenyl)Propionate Glucuronide [periplasm] -> H+ [cytosol] + 3-(3-Hydroxyphenyl)Propionate Glucuronide [cytosol]

849. beta-glucuronidase reaction product export 3-(3-hydroxyphenyl)propionate, periplasmatic
   p-hydroxyphenylpropionic acid [cytosol] -> p-hydroxyphenylpropionic acid [periplasm]

850. p-hydroxyphenylpropionic acid diffusion extracellular to periplasm
   p-hydroxyphenylpropionic acid [extracellular space] <-> p-hydroxyphenylpropionic acid [periplasm]

851. Phenacetin Glucuronide diffusion extracellular to periplasm
   Phenacetin Glucuronide [extracellular space] <-> Phenacetin Glucuronide [periplasm]

852. Glucuronate transport in via proton symport Phenacetin Glucuronide, periplasmatic
   H+ [periplasm] + Phenacetin Glucuronide [periplasm] -> H+ [cytosol] + Phenacetin Glucuronide [cytosol]

853. Pimelate diffusion extracellular to periplasm
   Pimelate [extracellular space] <-> Pimelate [periplasm]

854. pimelate transport via diffusion, reversible, periplasmatic
   Pimelate [periplasm] <-> Pimelate [cytosol]

855. phosphate transport via ABC system, periplasmatic
   ATP [cytosol] + H2O [cytosol] + phosphate [periplasm] -> ADP [cytosol] + H+ [cytosol] + 2 phosphate [cytosol]

856. PIt6b irreversible, periplasmatic
   H+ [periplasm] + phosphate [periplasm] -> H+ [cytosol] + phosphate [cytosol]

857. PIt7ir, periplasmatic
   3 Sodium [periplasm] + phosphate [periplasm] -> 3 Sodium [cytosol] + phosphate [cytosol]

858. hydrogenphosphate diffusion extracellular to periplasm
   phosphate [extracellular space] <-> phosphate [periplasm]

859. (R)-Pantothenate diffusion extracellular to periplasm
   (R)-Pantothenate [extracellular space] <-> (R)-Pantothenate [periplasm]

860. Pantothenate sodium symporter, periplasmatic
   Sodium [periplasm] + (R)-Pantothenate [periplasm] -> Sodium [cytosol] + (R)-Pantothenate [cytosol]

861. Propionate transport via proton symport reversible, periplasmatic
   H+ [cytosol] + Propionate [cytosol] <-> H+ [periplasm] + Propionate [periplasm]

862. propionate diffusion extracellular to periplasm
   Propionate [extracellular space] <-> Propionate [periplasm]

863. Diphosphate exporter, periplasmatic
   Diphosphate [cytosol] -> Diphosphate [periplasm]

864. Diphosphate diffusion extracellular to periplasm
   Diphosphate [extracellular space] <-> Diphosphate [periplasm]

865. Phenylpropanoate diffusion extracellular to periplasm
   Phenylpropanoate [extracellular space] <-> Phenylpropanoate [periplasm]

866. 3-phenylpropionate transport via proton symport, reversible, periplasmatic
   H+ [periplasm] + Phenylpropanoate [periplasm] <-> H+ [cytosol] + Phenylpropanoate [cytosol]

867. Probenecid Acyl Beta-D-Glucuronide diffusion extracellular to periplasm
   Probenecid Acyl Beta-D-Glucuronide [extracellular space] <-> Probenecid Acyl Beta-D-Glucuronide [periplasm]

868. Glucuronate transport in via proton symport Probenecid Acyl Beta-D-Glucuronide, periplasmatic
   H+ [periplasm] + Probenecid Acyl Beta-D-Glucuronide [periplasm] -> H+ [cytosol] + Probenecid Acyl Beta-D-Glucuronide [cytosol]

869. beta-glucuronidase reaction product export Probenecid, periplasmatic
   Probenecid [cytosol] -> Probenecid [periplasm]

870. Probenecid diffusion extracellular to periplasm
   Probenecid [extracellular space] <-> Probenecid [periplasm]

871. Prontosil Glucuronide diffusion extracellular to periplasm
   Prontosil Glucuronide [extracellular space] <-> Prontosil Glucuronide [periplasm]

872. Glucuronate transport in via proton symport Prontosil Glucuronide, periplasmatic
   H+ [periplasm] + Prontosil Glucuronide [periplasm] -> H+ [cytosol] + Prontosil Glucuronide [cytosol]

873. beta-glucuronidase reaction product export Prontosil, periplasmatic
   Prontosil [cytosol] -> Prontosil [periplasm]

874. Prontosil diffusion extracellular to periplasm
   Prontosil [extracellular space] <-> Prontosil [periplasm]

875. Propranolol Glucuronide diffusion extracellular to periplasm
   Propranolol Glucuronide [extracellular space] <-> Propranolol Glucuronide [periplasm]

876. Glucuronate transport in via proton symport Propranolol Glucuronide, periplasmatic
   H+ [periplasm] + Propranolol Glucuronide [periplasm] -> H+ [cytosol] + Propranolol Glucuronide [cytosol]

877. beta-glucuronidase reaction product export Propranolol, periplasmatic
   Propranolol [cytosol] -> Propranolol [periplasm]

878. Propranolol diffusion extracellular to periplasm
   Propranolol [extracellular space] <-> Propranolol [periplasm]

879. L-proline diffusion extracellular to periplasm
   L-proline [extracellular space] <-> L-proline [periplasm]

880. Transport of Proline via Pat4, periplasmatic
   L-proline [periplasm] <-> L-proline [cytosol]

881. L-proline transport via ABC system, periplasmatic
   ATP [cytosol] + H2O [cytosol] + L-proline [periplasm] -> ADP [cytosol] + H+ [cytosol] + phosphate [cytosol] + L-proline [cytosol]

882. L proline transport in via proton symport, periplasmatic
   H+ [periplasm] + L-proline [periplasm] -> H+ [cytosol] + L-proline [cytosol]

883. Na+/Proline-L Symporter, periplasmatic
   Sodium [periplasm] + L-proline [periplasm] -> Sodium [cytosol] + L-proline [cytosol]

884. Paroxetine Mii Glucuronide diffusion extracellular to periplasm
   Paroxetine Mii Glucuronide [extracellular space] <-> Paroxetine Mii Glucuronide [periplasm]

885. Glucuronate transport in via proton symport Paroxetine Mii Glucuronide, periplasmatic
   H+ [periplasm] + Paroxetine Mii Glucuronide [periplasm] -> H+ [cytosol] + Paroxetine Mii Glucuronide [cytosol]

886. beta-glucuronidase reaction product export Paroxetine Mii, periplasmatic
   Paroxetine Mii [cytosol] -> Paroxetine Mii [periplasm]

887. Paroxetine Mii diffusion extracellular to periplasm
   Paroxetine Mii [extracellular space] <-> Paroxetine Mii [periplasm]

888. Paroxetine Mi Glucuronide diffusion extracellular to periplasm
   Paroxetine Mi Glucuronide [extracellular space] <-> Paroxetine Mi Glucuronide [periplasm]

889. Glucuronate transport in via proton symport Paroxetine Mi Glucuronide, periplasmatic
   H+ [periplasm] + Paroxetine Mi Glucuronide [periplasm] -> H+ [cytosol] + Paroxetine Mi Glucuronide [cytosol]

890. beta-glucuronidase reaction product export Paroxetine Mi, periplasmatic
   Paroxetine Mi [cytosol] -> Paroxetine Mi [periplasm]

891. Paroxetine Mi diffusion extracellular to periplasm
   Paroxetine Mi [extracellular space] <-> Paroxetine Mi [periplasm]

892. pitavastatin-glucuronide diffusion extracellular to periplasm
   pitavastatin-glucuronide [extracellular space] <-> pitavastatin-glucuronide [periplasm]

893. Glucuronate transport in via proton symport pitavastatin-glucuronide, periplasmatic
   H+ [periplasm] + pitavastatin-glucuronide [periplasm] -> H+ [cytosol] + pitavastatin-glucuronide [cytosol]

894. beta-glucuronidase reaction product export pitavastatin, periplasmatic
   pitavastatin [cytosol] -> pitavastatin [periplasm]

895. pitavastatin diffusion extracellular to periplasm
   pitavastatin [extracellular space] <-> pitavastatin [periplasm]

896. pravastatin glucuronide diffusion extracellular to periplasm
   pravastatin glucuronide [extracellular space] <-> pravastatin glucuronide [periplasm]

897. Glucuronate transport in via proton symport pravastatin glucuronide, periplasmatic
   H+ [periplasm] + pravastatin glucuronide [periplasm] -> H+ [cytosol] + pravastatin glucuronide [cytosol]

898. beta-glucuronidase reaction product export pravastatin, periplasmatic
   pravastatin [cytosol] -> pravastatin [periplasm]

899. pravastatin diffusion extracellular to periplasm
   pravastatin [extracellular space] <-> pravastatin [periplasm]

900. Pyridoxamine diffusion extracellular to periplasm
   Pyridoxamine [extracellular space] <-> Pyridoxamine [periplasm]

901. Pyridoxamine transport via ECF transporter, periplasmatic
   ATP [cytosol] + H2O [cytosol] + Pyridoxamine [periplasm] -> ADP [cytosol] + H+ [cytosol] + phosphate [cytosol] + Pyridoxamine [cytosol]

902. Pyridoxine diffusion extracellular to periplasm
   Pyridoxine [extracellular space] <-> Pyridoxine [periplasm]

903. Pyridoxine transport via ECF transporter, periplasmatic
   ATP [cytosol] + H2O [cytosol] + Pyridoxine [periplasm] -> ADP [cytosol] + H+ [cytosol] + phosphate [cytosol] + Pyridoxine [cytosol]

904. Pyridoxal diffusion extracellular to periplasm
   Pyridoxal [extracellular space] <-> Pyridoxal [periplasm]

905. Pyridoxal transport via ECF transporter, periplasmatic
   ATP [cytosol] + H2O [cytosol] + Pyridoxal [periplasm] -> ADP [cytosol] + H+ [cytosol] + phosphate [cytosol] + Pyridoxal [cytosol]

906. Lactam N-Glucuronide Of R406 diffusion extracellular to periplasm
   Lactam N-Glucuronide Of R406 [extracellular space] <-> Lactam N-Glucuronide Of R406 [periplasm]

907. Glucuronate transport in via proton symport Lactam N-Glucuronide Of R406, periplasmatic
   H+ [periplasm] + Lactam N-Glucuronide Of R406 [periplasm] -> H+ [cytosol] + Lactam N-Glucuronide Of R406 [cytosol]

908. beta-glucuronidase reaction product export R406, periplasmatic
   R406 [cytosol] -> R406 [periplasm]

909. R406 diffusion extracellular to periplasm
   R406 [extracellular space] <-> R406 [periplasm]

910. Glucuronide R529 diffusion extracellular to periplasm
   Glucuronide R529 [extracellular space] <-> Glucuronide R529 [periplasm]

911. Glucuronate transport in via proton symport Glucuronide R529, periplasmatic
   H+ [periplasm] + Glucuronide R529 [periplasm] -> H+ [cytosol] + Glucuronide R529 [cytosol]

912. beta-glucuronidase reaction product export R529, periplasmatic
   R529 [cytosol] -> R529 [periplasm]

913. R529 diffusion extracellular to periplasm
   R529 [extracellular space] <-> R529 [periplasm]

914. R788 (Fostamatinib) diffusion extracellular to periplasm
   R788 (Fostamatinib) [extracellular space] <-> R788 (Fostamatinib) [periplasm]

915. regorafenib-N-?î?Ö-glucuronide diffusion extracellular to periplasm
   regorafenib-N-ß-glucuronide [extracellular space] <-> regorafenib-N-ß-glucuronide [periplasm]

916. Glucuronate transport in via proton symport regorafenib-glucuronide, periplasmatic
   H+ [periplasm] + regorafenib-N-ß-glucuronide [periplasm] -> H+ [cytosol] + regorafenib-N-ß-glucuronide [cytosol]

917. beta-glucuronidase reaction product export regorafenib, periplasmatic
   Regorafenib [cytosol] -> Regorafenib [periplasm]

918. Regorafenib diffusion extracellular to periplasm
   Regorafenib [extracellular space] <-> Regorafenib [periplasm]

919. Repaglinide Acyl-Beta-D-Glucuronide diffusion extracellular to periplasm
   Repaglinide Acyl-Beta-D-Glucuronide [extracellular space] <-> Repaglinide Acyl-Beta-D-Glucuronide [periplasm]

920. Glucuronate transport in via proton symport Repaglinide Acyl-Beta-D-Glucuronide, periplasmatic
   H+ [periplasm] + Repaglinide Acyl-Beta-D-Glucuronide [periplasm] -> H+ [cytosol] + Repaglinide Acyl-Beta-D-Glucuronide [cytosol]

921. beta-glucuronidase reaction product export Repaglinide, periplasmatic
   Repaglinide [cytosol] -> Repaglinide [periplasm]

922. Repaglinide diffusion extracellular to periplasm
   Repaglinide [extracellular space] <-> Repaglinide [periplasm]

923. Riboflavin diffusion extracellular to periplasm
   Riboflavin [extracellular space] <-> Riboflavin [periplasm]

924. riboflavin transport in via proton symport reversible, periplasmatic
   H+ [periplasm] + Riboflavin [periplasm] <-> H+ [cytosol] + Riboflavin [cytosol]

925. D-ribose diffusion extracellular to periplasm
   D-ribose [extracellular space] <-> D-ribose [periplasm]

926. D-ribose transport via ABC system, periplasmatic, EC 3.6.3.17
   ATP [cytosol] + H2O [cytosol] + D-ribose [periplasm] -> ADP [cytosol] + H+ [cytosol] + phosphate [cytosol] + D-ribose [cytosol]

927. D-ribose transport out via ABC system, periplasmatic
   ATP [cytosol] + H2O [cytosol] + D-ribose [cytosol] -> ADP [cytosol] + H+ [cytosol] + phosphate [cytosol] + D-ribose [periplasm]

928. SKF 104557 Carbamyl Glucuronide diffusion extracellular to periplasm
   SKF 104557 Carbamyl Glucuronide [extracellular space] <-> SKF 104557 Carbamyl Glucuronide [periplasm]

929. Glucuronate transport in via proton symport SKF 104557 Carbamyl Glucuronide, periplasmatic
   H+ [periplasm] + SKF 104557 Carbamyl Glucuronide [periplasm] -> H+ [cytosol] + SKF 104557 Carbamyl Glucuronide [cytosol]